A KEGG organism pathway
Organism: Streptomyces sp. HP-A2021 (Prokaryotes > Bacteria > Actinomycetota > Streptomyces)
Derived from the reference map by orthology, which does not show that the pathway is active here.
Only part of this genome's gene assignments is listed here.

Reactions:
* trans-Cinnamate => cis-3-(3-Carboxyethenyl)-3,5-cyclohexadiene-1,2-diol. trans-Cinnamate + Oxygen + NADH + H+ <=> cis-3-(3-Carboxyethenyl)-3,5-cyclohexadiene-1,2-diol + NAD+ (R06783, EC 1.14.12.19). Catalysed by 3-phenylpropionate/trans-cinnamate dioxygenase ferredoxin reductase component: MQE23_32520.
* 2-Oxo-2,3-dihydrofuran-5-acetate => 3-Oxoadipate. 2-Oxo-2,3-dihydrofuran-5-acetate + H2O <=> 3-Oxoadipate (R02991, EC 3.1.1.24). Catalysed by 3-oxoadipate enol-lactonase / 4-carboxymuconolactone decarboxylase: pcaD (MQE23_07500), pcaC (MQE23_09435).
* 3,4-Dihydroxybenzoate => 3-Carboxy-cis,cis-muconate. 3,4-Dihydroxybenzoate + Oxygen <=> 3-Carboxy-cis,cis-muconate (R01631, EC 1.13.11.3). Catalysed by protocatechuate 3,4-dioxygenase, alpha subunit: pcaG (MQE23_07490); protocatechuate 3,4-dioxygenase, beta subunit: pcaH (MQE23_07485).
* 2-Carboxy-2,5-dihydro-5-oxofuran-2-acetate => 2-Oxo-2,3-dihydrofuran-5-acetate. 2-Carboxy-2,5-dihydro-5-oxofuran-2-acetate <=> 2-Oxo-2,3-dihydrofuran-5-acetate + CO2 (R03470, EC 4.1.1.44). Catalysed by 3-oxoadipate enol-lactonase / 4-carboxymuconolactone decarboxylase: pcaD, pcaC.
* Phenylpropanoate => cis-3-(Carboxy-ethyl)-3,5-cyclo-hexadiene-1,2-diol. Phenylpropanoate + Oxygen + NADH + H+ <=> cis-3-(Carboxy-ethyl)-3,5-cyclo-hexadiene-1,2-diol + NAD+ (R06782, EC 1.14.12.19). Catalysed by 3-phenylpropionate/trans-cinnamate dioxygenase ferredoxin reductase component: MQE23_32520.

The pathway described above: Degradation of aromatic compounds - Streptomyces sp. HP-A2021
KEGG pathway sthp01220
Class: Pathway map

Microorganisms are known to be capable of degrading diverse chemical substances including man-made chemicals in the environment that are mostly aromatic compounds. This diagram illustrates combination patterns of reaction modules for biodegradation of aromatic compounds, consisting of three main types of ring dihydroxylation modules, followed by meta- or ortho-cleavage modules, together with an optional preprocessing module for converting methyl group to carboxyl group on the aromatic ring.
